AGORA2 Streptococcus mutans 66 2A: Ascorbate and aldarate metabolism
Organism: Streptococcus mutans 66 2A
3 reactions and 4 genes.

- L-ascorbate-6-phosphate + H2O -> 3-keto-L-gulonate-6-phosphate + H+ in the cytosol. L-ascorbate 6-phosphate lactonase (EC 3.1.1.-), encoded by SMU94_RS04275.
- D-Galactarate -> 5-Dehydro-4-deoxy-D-glucarate + H2O in the cytosol. galactarate dehydratase (EC 4.2.1.42), encoded by SMU94_RS07935 or WP_002273831.1.
- L-gulono-1,4-lactone + H2O <-> L-gulonate + H+ in the cytosol. L-Gulono-1,4-lactone lactonohydrolase, encoded by WP_002304978.1.

Genes: SMU94_RS04275, SMU94_RS07935, WP_002273831.1, WP_002304978.1